AGORA2 Staphylococcus aureus M1374: Aminosugar metabolism
Organism: Staphylococcus aureus M1374
13 reactions and 16 genes.

- N-acetylneuraminate → N-acetyl-D-mannosamine + Pyruvate in the cytosol. N-Acetylneuraminate lyase (EC 4.1.3.3), encoded by WWO_RS05340. Rhea 23299; KEGG R01811; MetaNetX MNXR95296.
- N-acetyl-D-mannosamine + ATP → N-acetyl-D-mannosamine 6-phosphate(2-) + ADP + proton in the cytosol. N-Acetyl-D-Mannosamine Kinase (EC 2.7.1.60), encoded by WWO_RS05345. Rhea 25256; KEGG R02705; MetaNetX MNXR95805.
- N-acetyl-D-mannosamine 6-phosphate(2-) ⇌ N-acetyl-D-glucosamine 6-phosphate(2-) in the cytosol. N-acetylmannosamine 6-phosphate epimerase (EC 5.1.3.9), encoded by WWO_RS05355. MetaNetX MNXR81674.
- N-acetyl-D-glucosamine 6-phosphate(2-) + Water → Acetate + D-Glucosamine 6-phosphate in the cytosol. N-Acetylglucosamine-6-Phosphate Deacetylase (EC 3.5.1.25), encoded by WWO_RS07315. Rhea 22939; KEGG R02059; MetaNetX MNXR95528.
- D-Glucosamine 6-phosphate + Water → D-Fructose 6-phosphate + Ammonium in the cytosol. Glucosamine-6-Phosphate Deaminase (EC 3.5.99.6), encoded by WWO_RS06665. Rhea 12175; KEGG R00765; MetaNetX MNXR99905.
- D-Fructose 6-phosphate + L-glutamine → D-Glucosamine 6-phosphate + L-glutamate in the cytosol. Glutamine-Fructose-6-Phosphate Transaminase (EC 2.6.1.16), encoded by 1169275.3.2055.peg. MetaNetX MNXR100107.
- Water + UDP-N-acetyl-alpha-D-glucosamine(2-) ⇌ N-acetyl-D-mannosamine + proton + UDP in the cytosol. UDP-N-acetyl-D-glucosamine 2-epimerase (Hydrolysis) (EC 3.2.1.183, 5.1.3.14, 5.1.3.7), encoded by WWO_RS04560 or WWO_RS14355 or WWO_RS04605. KEGG R00414; MetaNetX MNXR105025.
- N-Acetyl-D-glucosamine 1-phosphate + proton + UTP → Diphosphate + UDP-N-acetyl-alpha-D-glucosamine(2-) in the cytosol. UDP-N-Acetylglucosamine Diphosphorylase (EC 2.7.7.23), encoded by 1169275.3.419_5_4.peg. MetaNetX MNXR105033.
- UDP-N-acetyl-alpha-D-glucosamine(2-) ⇌ UDP-N-acetyl-D-mannosamine in the cytosol. UDP-N-acetylglucosamine 2-epimerase (EC 5.1.3.14), encoded by WWO_RS04560 or WWO_RS04605 or WWO_RS14355. MetaNetX MNXR55976.
- UDP-N-acetyl-D-mannosamine + Undecaprenyl diphospho N-acetyl-glucosamine ⇌ N-Acetyl-beta-D-mannosaminyl-1,4-N-acetyl-D- glucosaminyldiphosphoundecaprenol + proton + UDP in the cytosol. beta-1,4-N-acetylmannosaminyltransferase (EC 2.4.1.187), encoded by WWO_RS06990. MetaNetX MNXR71097.
- Water + 2 Nicotinamide adenine dinucleotide + UDP-N-acetyl-D-mannosamine → 3 proton + 2 Nicotinamide adenine dinucleotide - reduced + UDP-N-acetyl-D-mannosaminouronate in the cytosol. UDP-N-acetyl-D-mannosamine oxidoreductase (EC 1.1.1.336), encoded by WWO_RS04600. MetaNetX MNXR55975.
- UDP-N-acetyl-alpha-D-glucosamine(2-) ⇌ UDP-N-acetyl-D-galactosamine(2-) in the cytosol. UDP-N-Acetylglucosamine 4-Epimerase (EC 5.1.3.7), encoded by WWO_RS04420 or WWO_RS04595. MetaNetX MNXR55978.
- Phosphoenolpyruvate + UDP-N-acetyl-alpha-D-glucosamine(2-) ⇌ hydrogenphosphate + UDP-N-acetyl-3-O-(1-carboxyvinyl)-D-glucosamine in the cytosol. UDP-N-acetylglucosamine 1-carboxyvinyltransferase (EC 2.5.1.7), encoded by WWO_RS14420 or WWO_RS14300. MetaNetX MNXR55980.

Genes: WWO_RS05340, WWO_RS07315, WWO_RS05355, WWO_RS05345, WWO_RS06665, 1169275.3.2055.peg, WWO_RS06990, WWO_RS04600, WWO_RS04560, WWO_RS04605, WWO_RS14355, WWO_RS04420, WWO_RS04595, WWO_RS14420, WWO_RS14300, 1169275.3.419_5_4.peg